Model Exported from COBRA Toolbox (LucaKristinas/msc-thesis-metabolism-to-ecology): Cell Envelope Biosynthesis
Organism: an organism or community that the file does not name
103 reactions and 32 genes.

reaction | equation | compartment | EC | gene rule | PMID
ALAALAr: D-alanine-D-alanine ligase (reversible) | ATP + 2 D-Alanine ⇌ ADP + H+ + Phosphate + D-Alanyl-D-alanine | cytosol | 6.3.2.4 | I3242_01390 | 20805404, 4568761
UGODDS: UDP-N-acetylmuramoyl-L-alanyl-D-glutamyl-L-ornithyl-D-alanyl-D-alanine synthetase (gamma-glutamate) | ATP + UDP-N-acetylmuramoyl-L-alanyl-gamma-D-glutamyl-L-ornithine + D-Alanyl-D-alanine → ADP + H+ + Phosphate + UDP-N-acetylmuramoyl-L-alanyl-gamma-D-glutamyl-L-ornithinyl-D-alanyl-D-alanine | cytosol | 6.3.2.10 | I3242_06665 | -
PAPPT2_new: phospho-N-acetylmuramoyl-pentapeptide-transferase (gamma-glutamate) | UDP-N-acetylmuramoyl-L-alanyl-gamma-D-glutamyl-L-ornithinyl-D-alanyl-D-alanine + Undecaprenyl phosphate → Undecaprenyl-diphospho-N-acetylmuramoyl-L-alanyl-gamma-D-glutamyl-L-ornithinyl-D-alanyl-D-alanine + UMP | cytosol | 2.7.8.13 | I3242_06660 | -
UAGPT2_new: UDP-N-acetylglucosamine-N-acetylmuramyl-(pentapeptide)pyrophosphoryl-undecaprenol N-acetylglucosamine transferase | UDP-N-acetyl-D-glucosamine + Undecaprenyl-diphospho-N-acetylmuramoyl-L-alanyl-gamma-D-glutamyl-L-ornithinyl-D-alanyl-D-alanine → H+ + Undecaprenyl-diphospho-N-acetylmuramoyl-(N-acetylglucosamine)-L-alanyl-gamma-D-glutamyl-L-onithinyl-D-alanyl-D-alanine + UDP | cytosol | 2.4.1.227 | I3242_06645 | -
tempname_new: UDP-N-acetylmuramate: L-alanine L-serine L-threonine ligase (ADP-forming) | 4 ATP + 2 L-Alanine + L-Threonine + L-Serine + Undecaprenyl-diphospho-N-acetylmuramoyl-(N-acetylglucosamine)-L-alanyl-gamma-D-glutamyl-L-onithinyl-D-alanyl-D-alanine → 4 ADP + 4 H+ + 4 Phosphate + Undecaprenyl-diphospho-N-acetylmuramoyl-(N-acetylglucosamine)-L-alanyl-gamma-D-glutamyl-L-ornithinyl(L-alanine-L-threonine-L-alanine-L-serine)D-alanyl-D-alanine | cytosol | 6.3.2.8 | I3242_01715 | -
PPTGS_BL: Peptidoglycan subunit synthesis | Undecaprenyl-diphospho-N-acetylmuramoyl-(N-acetylglucosamine)-L-alanyl-gamma-D-glutamyl-L-ornithinyl(L-alanine-L-threonine-L-alanine-L-serine)D-alanyl-D-alanine → Undecaprenyl diphosphate + Peptidoglycan subunit (A3_beta) | cytosol | 2.4.1.129 | I3242_06675 | 20805404, 4568761
UDCPDP: undecaprenyl-diphosphatase | H2O + Undecaprenyl diphosphate → H+ + Phosphate + Undecaprenyl phosphate | cytosol | 3.6.1.27 | I3242_05720 | -
ACGAMT: UDP-N-acetylglucosamine:undecaprenylphosphate N-acetylglucosamine -1-phosphate transferase | UDP-N-acetyl-D-glucosamine + Undecaprenyl phosphate → UMP + Undecaprenyl diphospho N-acetyl-glucosamine | cytosol | 2.7.8.33 | I3242_08020 | -
FACOAE141: fatty-acid-CoA thioesterase (tetradecenoate) | H2O + Tetradecenoyl-CoA (n-C14:1CoA) → H+ + CoA + tetradecenoate (n-C14:1) | cytosol | 3.1.2.- | I3242_08195 | -
FACOAE180: fatty-acid-CoA thioesterase (octadecanoate) | H2O + Stearoyl-CoA (n-C18:0CoA) → H+ + CoA + octadecanoate (n-C18:0) | cytosol | 3.1.2.- | I3242_08195 | -
FACOAL180: fatty acid CoA ligase octadecanoate | ATP + CoA + octadecanoate (n-C18:0) ⇌ AMP + Diphosphate + Stearoyl-CoA (n-C18:0CoA) | cytosol | 6.2.1.3 | I3242_03945 or I3242_07885 or I3242_01810 or I3242_05935 | -
CHTBNASE: beta-N-acetylhexosaminidase | H2O + Chitobiose → 2 N-Acetyl-D-glucosamine | cytosol | 3.2.1.52 | I3242_03050 | -
PGAMTi: phosphoglucosamine mutase | D-Glucosamine 6-phosphate → D-Glucosamine 1-phosphate | cytosol | 5.4.2.10 | I3242_02195 | -
G1PACT: glucosamine-1-phosphate N-acetyltransferase | Acetyl-CoA + D-Glucosamine 1-phosphate → H+ + CoA + N-Acetyl-D-glucosamine 1-phosphate | cytosol | 2.3.1.157 | I3242_03350 | -
UAGDP: UDP-N-acetylglucosamine diphosphorylase | H+ + UTP + N-Acetyl-D-glucosamine 1-phosphate → Diphosphate + UDP-N-acetyl-D-glucosamine | cytosol | 2.7.7.23 | I3242_03350 | -
UAG4E: UDP-N-acetylglucosamine 4-epimerase | UDP-N-acetyl-D-glucosamine ⇌ UDP-N-acetyl-D-galactosamine | cytosol | 5.1.3.2 | I3242_08290 or I3242_08435 | -
UAGCVT: UDP-N-acetylglucosamine 1-carboxyvinyltransferase | Phosphoenolpyruvate + UDP-N-acetyl-D-glucosamine → Phosphate + UDP-N-acetyl-3-O-(1-carboxyvinyl)-D-glucosamine | cytosol | 2.5.1.7 | I3242_09215 | -
UAPGR: UDP-N-acetylenolpyruvoylglucosamine reductase | H+ + NADPH + UDP-N-acetyl-3-O-(1-carboxyvinyl)-D-glucosamine → NADP+ + UDP-N-acetylmuramate | cytosol | 1.1.1.158 | I3242_08855 | -
UAMAS: UDP-N-acetylmuramoyl-L-alanine synthetase | ATP + L-Alanine + UDP-N-acetylmuramate → ADP + H+ + Phosphate + UDP-N-acetylmuramoyl-L-alanine | cytosol | 6.3.2.8 | I3242_06640 | -
UAMAGS: UDP-N-acetylmuramoyl-L-alanyl-D-glutamate synthetase | ATP + UDP-N-acetylmuramoyl-L-alanine + D-Glutamate → ADP + H+ + Phosphate + UDP-N-acetylmuramoyl-L-alanyl-D-glutamate | cytosol | 6.3.2.9 | I3242_06655 | -
UAAGOS: UDP-N-acetylmuramoyl-L-alanyl-D-glutamyl-L-ornithine ligase (gamma-glutamate) | ATP + Ornithine + UDP-N-acetylmuramoyl-L-alanyl-D-glutamate → ADP + H+ + Phosphate + UDP-N-acetylmuramoyl-L-alanyl-gamma-D-glutamyl-L-ornithine | cytosol | 6.3.2.13 | I3242_06520 | -
UAG2E: UDP-N-acetylglucosamine 2-epimerase | UDP-N-acetyl-D-glucosamine ⇌ UDP-N-acetyl-D-mannosamine | cytosol | 5.1.3.14 | I3242_06585 | -
GLUR: glutamate racemase | D-Glutamate ⇌ L-Glutamate | cytosol | 5.1.1.3 | I3242_07115 | -
KAS14: Acyl-[acyl-carrier-protein]:malonyl-[acyl-carrier-protein] C-acyltransferase (decarboxylating) | H+ + Acetyl-ACP + Malonyl-[acyl-carrier protein] → CO2 + acyl carrier protein + Acetoacetyl-ACP | cytosol | 2.3.1.-, 2.3.1.179, 2.3.1.180 | I3242_09035 | -
AACPS_fa1: acyl-[acyl-carrier-protein] synthetase (iso-C14:0) | ATP + Fatty acid (Iso-C14:0) + acyl carrier protein → AMP + Diphosphate + Fatty acid-ACP (Iso-C14:0ACP) | cytosol | 6.2.1.20 | I3242_09035 | -
3OAR40: 3-oxoacyl-[acyl-carrier-protein] reductase (n-C4:0) | H+ + NADPH + Acetoacetyl-ACP ⇌ NADP+ + (3R)-3-Hydroxyacyl-[acyl-carrier protein] | cytosol | 1.1.1.100 | I3242_00660 or I3242_09035 | -
3HAD40: 3-hydroxyacyl-[acyl-carrier-protein] dehydratase (n-C4:0) | (3R)-3-Hydroxyacyl-[acyl-carrier protein] → H2O + But-2-enoyl-[acyl-carrier protein] | cytosol | 4.2.1.58 | I3242_09035 | -
EAR40x: enoyl-[acyl-carrier-protein] reductase (NADH) (n-C4:0) | H+ + NADH + But-2-enoyl-[acyl-carrier protein] → NAD+ + Butyryl-ACP (n-C4:0ACP) | cytosol | 1.3.1.9 | I3242_09035 | -
3OAS60: 3-oxoacyl-[acyl-carrier-protein] synthase (n-C6:0) | H+ + Malonyl-[acyl-carrier protein] + Butyryl-ACP (n-C4:0ACP) → CO2 + acyl carrier protein + 3-Oxohexanoyl-[acyl-carrier protein] | cytosol | 2.3.1.41 | I3242_09035 | -
3OAR60: 3-oxoacyl-[acyl-carrier-protein] reductase (n-C6:0) | H+ + NADPH + 3-Oxohexanoyl-[acyl-carrier protein] ⇌ NADP+ + (R)-3-Hydroxyhexanoyl-[acyl-carrier protein] | cytosol | 1.1.1.100 | I3242_00660 or I3242_09035 | -
3HAD60: 3-hydroxyacyl-[acyl-carrier-protein] dehydratase (n-C6:0) | (R)-3-Hydroxyhexanoyl-[acyl-carrier protein] → H2O + trans-Hex-2-enoyl-[acyl-carrier protein] | cytosol | 4.2.1.58 | I3242_09035 | -
EAR60x: enoyl-[acyl-carrier-protein] reductase (NADH) (n-C6:0) | H+ + NADH + trans-Hex-2-enoyl-[acyl-carrier protein] → NAD+ + Hexanoyl-ACP (n-C6:0ACP) | cytosol | 1.3.1.9 | I3242_09035 | -
3OAS80: 3-oxoacyl-[acyl-carrier-protein] synthase (n-C8:0) | H+ + Malonyl-[acyl-carrier protein] + Hexanoyl-ACP (n-C6:0ACP) → CO2 + acyl carrier protein + 3-Oxooctanoyl-[acyl-carrier protein] | cytosol | 2.3.1.41 | I3242_09035 | -
3OAR80: 3-oxoacyl-[acyl-carrier-protein] reductase (n-C8:0) | H+ + NADPH + 3-Oxooctanoyl-[acyl-carrier protein] ⇌ NADP+ + (R)-3-Hydroxyoctanoyl-[acyl-carrier protein] | cytosol | 1.1.1.100 | I3242_00660 or I3242_09035 | -
3HAD80: 3-hydroxyacyl-[acyl-carrier-protein] dehydratase (n-C8:0) | (R)-3-Hydroxyoctanoyl-[acyl-carrier protein] → H2O + trans-Oct-2-enoyl-[acyl-carrier protein] | cytosol | 4.2.1.58 | I3242_09035 | -
EAR80x: enoyl-[acyl-carrier-protein] reductase (NADH) (n-C8:0) | H+ + NADH + trans-Oct-2-enoyl-[acyl-carrier protein] → NAD+ + Octanoyl-ACP (n-C8:0ACP) | cytosol | 1.3.1.9 | I3242_09035 | -
3OAS100: 3-oxoacyl-[acyl-carrier-protein] synthase (n-C10:0) | H+ + Malonyl-[acyl-carrier protein] + Octanoyl-ACP (n-C8:0ACP) → CO2 + acyl carrier protein + 3-Oxodecanoyl-[acyl-carrier protein] | cytosol | 2.3.1.41 | I3242_09035 | -
3OAR100: 3-oxoacyl-[acyl-carrier-protein] reductase (n-C10:0) | H+ + NADPH + 3-Oxodecanoyl-[acyl-carrier protein] ⇌ NADP+ + (R)-3-Hydroxydecanoyl-[acyl-carrier protein] | cytosol | 1.1.1.100 | I3242_00660 or I3242_09035 | -
3HAD100: 3-hydroxyacyl-[acyl-carrier-protein] dehydratase (n-C10:0) | (R)-3-Hydroxydecanoyl-[acyl-carrier protein] → H2O + trans-Dec-2-enoyl-[acyl-carrier protein] | cytosol | 4.2.1.60 | I3242_09035 | -
T2DECAI: trans-2-decenoyl-ACP isomerase | trans-Dec-2-enoyl-[acyl-carrier protein] ⇌ cis-dec-3-enoyl-[acyl-carrier protein] (n-C10:1) | cytosol | 2.3.1.41 | I3242_09035 | -
3OAS121: 3-oxoacyl-[acyl-carrier-protein] synthase (n-C12:1) | H+ + Malonyl-[acyl-carrier protein] + cis-dec-3-enoyl-[acyl-carrier protein] (n-C10:1) → CO2 + acyl carrier protein + 3-oxo-cis-dodec-5-enoyl-[acyl-carrier protein] | cytosol | 2.3.1.41 | I3242_09035 | -
3OAR121: 3-oxoacyl-[acyl-carrier-protein] reductase (n-C12:1) | H+ + NADPH + 3-oxo-cis-dodec-5-enoyl-[acyl-carrier protein] → NADP+ + (R)-3-hydroxy-cis-dodec-5-enoyl-[acyl-carrier protein] | cytosol | 1.1.1.100 | I3242_00660 or I3242_09035 | -
3HAD121: 3-hydroxyacyl-[acyl-carrier-protein] dehydratase (n-C12:1) | (R)-3-hydroxy-cis-dodec-5-enoyl-[acyl-carrier protein] → H2O + trans-3-cis-5-dodecenoyl-[acyl-carrier protein] | cytosol | 4.2.1.61 | I3242_09035 | -
EAR121x: enoyl-[acyl-carrier-protein] reductase (NADH) (n-C12:1) | H+ + NADH + trans-3-cis-5-dodecenoyl-[acyl-carrier protein] → NAD+ + cis-dodec-5-enoyl-[acyl-carrier protein] (n-C12:1) | cytosol | 1.3.1.9 | I3242_09035 | -
3OAS141: 3-oxoacyl-[acyl-carrier-protein] synthase (n-C14:1) | H+ + Malonyl-[acyl-carrier protein] + cis-dodec-5-enoyl-[acyl-carrier protein] (n-C12:1) → CO2 + acyl carrier protein + 3-oxo-cis-myristol-7-eoyl-[acyl-carrier protein] | cytosol | 2.3.1.41 | I3242_09035 | -
3OAR141: 3-oxoacyl-[acyl-carrier-protein] reductase (n-C14:1) | H+ + NADPH + 3-oxo-cis-myristol-7-eoyl-[acyl-carrier protein] → NADP+ + (R)-3-hydroxy-cis-myristol-7-eoyl-[acyl-carrier protein] | cytosol | 1.1.1.100 | I3242_00660 or I3242_09035 | -
3HAD141: 3-hydroxyacyl-[acyl-carrier-protein] dehydratase (n-C14:1) | (R)-3-hydroxy-cis-myristol-7-eoyl-[acyl-carrier protein] → H2O + trans-3-cis-7-myristoleoyl-[acyl-carrier protein] | cytosol | 4.2.1.61 | I3242_09035 | -
EAR141x: enoyl-[acyl-carrier-protein] reductase (NADH) (n-C14:1) | H+ + NADH + trans-3-cis-7-myristoleoyl-[acyl-carrier protein] → NAD+ + cis-tetradec-7-enoyl-[acyl-carrier protein] (n-C14:1) | cytosol | 1.3.1.9 | I3242_09035 | -
3OAS161: 3-oxoacyl-[acyl-carrier-protein] synthase (n-C16:1) | H+ + Malonyl-[acyl-carrier protein] + cis-tetradec-7-enoyl-[acyl-carrier protein] (n-C14:1) → CO2 + acyl carrier protein + 3-oxo-cis-palm-9-eoyl-[acyl-carrier protein] | cytosol | 2.3.1.41 | I3242_09035 | -
3OAR161: 3-oxoacyl-[acyl-carrier-protein] reductase (n-C16:1) | H+ + NADPH + 3-oxo-cis-palm-9-eoyl-[acyl-carrier protein] → NADP+ + (R)-3-hydroxy-cis-palm-9-eoyl-[acyl-carrier protein] | cytosol | 1.1.1.100 | I3242_00660 or I3242_09035 | -
3HAD161: 3-hydroxyacyl-[acyl-carrier-protein] dehydratase (n-C16:1) | (R)-3-hydroxy-cis-palm-9-eoyl-[acyl-carrier protein] → H2O + trans-3-cis-9-palmitoleoyl-[acyl-carrier protein] | cytosol | 4.2.1.61 | I3242_09035 | -
EAR161x: enoyl-[acyl-carrier-protein] reductase (NADH) (n-C16:1) | H+ + NADH + trans-3-cis-9-palmitoleoyl-[acyl-carrier protein] → NAD+ + cis-hexadec-9-enoyl-[acyl-carrier protein] (n-C16:1) | cytosol | 1.3.1.9 | I3242_09035 | -
3OAS181: 3-oxoacyl-[acyl-carrier-protein] synthase (n-C18:1) | H+ + Malonyl-[acyl-carrier protein] + cis-hexadec-9-enoyl-[acyl-carrier protein] (n-C16:1) → CO2 + acyl carrier protein + 3-oxo-cis-vacc-11-enoyl-[acyl-carrier protein] | cytosol | 2.3.1.41 | I3242_09035 | -
3OAR181: 3-oxoacyl-[acyl-carrier-protein] reductase (n-C18:1) | H+ + NADPH + 3-oxo-cis-vacc-11-enoyl-[acyl-carrier protein] → NADP+ + (R)-3-hydroxy-cis-vacc-11-enoyl-[acyl-carrier protein] | cytosol | 1.1.1.100 | I3242_00660 or I3242_09035 | -
3HAD181: 3-hydroxyacyl-[acyl-carrier-protein] dehydratase (n-C18:1) | (R)-3-hydroxy-cis-vacc-11-enoyl-[acyl-carrier protein] → H2O + trans-3-cis-11-vacceoyl-[acyl-carrier protein] | cytosol | 4.2.1.61 | I3242_09035 | -
EAR181x: enoyl-[acyl-carrier-protein] reductase (NADH) (n-C18:1) | H+ + NADH + trans-3-cis-11-vacceoyl-[acyl-carrier protein] → NAD+ + cis-octadec-11-enoyl-[acyl-carrier protein] (n-C18:1) | cytosol | 1.3.1.9 | I3242_09035 | -
CFAS_181: cyclopropane fatty acid synthase (c19) | S-Adenosyl-L-methionine + cis-octadec-11-enoyl-[acyl-carrier protein] (n-C18:1) → H+ + S-Adenosyl-L-homocysteine + Cyclopropane (19:0) fatty acid | cytosol | 2.1.1.79 | I3242_08270 | 25683664, 20113481
EAR181y: enoyl-[acyl-carrier-protein] reductase (NADPH) (n-C18:1) | H+ + NADPH + trans-3-cis-11-vacceoyl-[acyl-carrier protein] → NADP+ + cis-octadec-11-enoyl-[acyl-carrier protein] (n-C18:1) | cytosol | 1.3.1.10 | I3242_09035 | -
EAR161y: enoyl-[acyl-carrier-protein] reductase (NADPH) (n-C16:1) | H+ + NADPH + trans-3-cis-9-palmitoleoyl-[acyl-carrier protein] → NADP+ + cis-hexadec-9-enoyl-[acyl-carrier protein] (n-C16:1) | cytosol | 1.3.1.10 | I3242_09035 | -
EAR141y: enoyl-[acyl-carrier-protein] reductase (NADPH) (n-C14:1) | H+ + NADPH + trans-3-cis-7-myristoleoyl-[acyl-carrier protein] → NADP+ + cis-tetradec-7-enoyl-[acyl-carrier protein] (n-C14:1) | cytosol | 1.3.1.10 | I3242_09035 | -
EAR121y: enoyl-[acyl-carrier-protein] reductase (NADPH) (n-C12:1) | H+ + NADPH + trans-3-cis-5-dodecenoyl-[acyl-carrier protein] → NADP+ + cis-dodec-5-enoyl-[acyl-carrier protein] (n-C12:1) | cytosol | 1.3.1.10 | I3242_09035 | -
EAR100x: enoyl-[acyl-carrier-protein] reductase (NADH) (n-C10:0) | H+ + NADH + trans-Dec-2-enoyl-[acyl-carrier protein] → NAD+ + Decanoyl-ACP (n-C10:0ACP) | cytosol | 1.3.1.9 | I3242_09035 | -
3OAS120: 3-oxoacyl-[acyl-carrier-protein] synthase (n-C12:0) | H+ + Malonyl-[acyl-carrier protein] + Decanoyl-ACP (n-C10:0ACP) → CO2 + acyl carrier protein + 3-Oxododecanoyl-[acyl-carrier protein] | cytosol | 2.3.1.41 | I3242_09035 | -
3OAR120: 3-oxoacyl-[acyl-carrier-protein] reductase (n-C12:0) | H+ + NADPH + 3-Oxododecanoyl-[acyl-carrier protein] ⇌ NADP+ + (R)-3-Hydroxydodecanoyl-[acyl-carrier protein] | cytosol | 1.1.1.100 | I3242_00660 or I3242_09035 | -
3HAD120: 3-hydroxyacyl-[acyl-carrier-protein] dehydratase (n-C12:0) | (R)-3-Hydroxydodecanoyl-[acyl-carrier protein] → H2O + trans-Dodec-2-enoyl-[acyl-carrier protein] | cytosol | 4.2.1.61 | I3242_09035 | -
EAR120x: enoyl-[acyl-carrier-protein] reductase (NADH) (n-C12:0) | H+ + NADH + trans-Dodec-2-enoyl-[acyl-carrier protein] → NAD+ + Dodecanoyl-ACP (n-C12:0ACP) | cytosol | 1.3.1.9 | I3242_09035 | -
3OAS140: 3-oxoacyl-[acyl-carrier-protein] synthase (n-C14:0) | H+ + Malonyl-[acyl-carrier protein] + Dodecanoyl-ACP (n-C12:0ACP) → CO2 + acyl carrier protein + 3-Oxotetradecanoyl-[acyl-carrier protein] | cytosol | 2.3.1.41 | I3242_09035 | -
3OAR140: 3-oxoacyl-[acyl-carrier-protein] reductase (n-C14:0) | H+ + NADPH + 3-Oxotetradecanoyl-[acyl-carrier protein] ⇌ NADP+ + (R)-3-Hydroxytetradecanoyl-[acyl-carrier protein] | cytosol | 1.1.1.100 | I3242_00660 or I3242_09035 | -
3HAD140: 3-hydroxyacyl-[acyl-carrier-protein] dehydratase (n-C14:0) | (R)-3-Hydroxytetradecanoyl-[acyl-carrier protein] → H2O + trans-Tetradec-2-enoyl-[acyl-carrier protein] | cytosol | 4.2.1.61 | I3242_09035 | -
EAR140x: enoyl-[acyl-carrier-protein] reductase (NADH) (n-C14:0) | H+ + NADH + trans-Tetradec-2-enoyl-[acyl-carrier protein] → NAD+ + Myristoyl-ACP (n-C14:0ACP) | cytosol | 1.3.1.9 | I3242_09035 | -
3OAS160: 3-oxoacyl-[acyl-carrier-protein] synthase (n-C16:0) | H+ + Malonyl-[acyl-carrier protein] + Myristoyl-ACP (n-C14:0ACP) → CO2 + acyl carrier protein + 3-Oxohexadecanoyl-[acyl-carrier protein] | cytosol | 2.3.1.41 | I3242_09035 | -
3OAR160: 3-oxoacyl-[acyl-carrier-protein] reductase (n-C16:0) | H+ + NADPH + 3-Oxohexadecanoyl-[acyl-carrier protein] ⇌ NADP+ + R-3-hydroxypalmitoyl-[acyl-carrier protein] | cytosol | 1.1.1.100 | I3242_00660 or I3242_09035 | -
3HAD160: 3-hydroxyacyl-[acyl-carrier-protein] dehydratase (n-C16:0) | R-3-hydroxypalmitoyl-[acyl-carrier protein] → H2O + trans-Hexadec-2-enoyl-[acyl-carrier protein] | cytosol | 4.2.1.61 | I3242_09035 | -
EAR160x: enoyl-[acyl-carrier-protein] reductase (NADH) (n-C16:0) | H+ + NADH + trans-Hexadec-2-enoyl-[acyl-carrier protein] → NAD+ + Palmitoyl-ACP (n-C16:0ACP) | cytosol | 1.3.1.9 | I3242_09035 | -
3OAS180: 3-oxoacyl-[acyl-carrier-protein] synthase (n-C18:0) | H+ + Malonyl-[acyl-carrier protein] + Palmitoyl-ACP (n-C16:0ACP) → CO2 + acyl carrier protein + 3-Oxooctadecanoyl-[acyl-carrier protein] | cytosol | 2.3.1.41 | I3242_09035 | -
3OAR180: 3-oxoacyl-[acyl-carrier-protein] reductase (n-C18:0) | H+ + NADPH + 3-Oxooctadecanoyl-[acyl-carrier protein] ⇌ NADP+ + (R)-3-Hydroxyoctadecanoyl-[acyl-carrier protein] | cytosol | 1.1.1.100 | I3242_00660 or I3242_09035 | -
3HAD180: 3-hydroxyacyl-[acyl-carrier-protein] dehydratase (n-C18:0) | (R)-3-Hydroxyoctadecanoyl-[acyl-carrier protein] → H2O + trans-octadec-2-enoyl-[acyl-carrier protein] | cytosol | 4.2.1.61 | I3242_09035 | -
EAR180x: enoyl-[acyl-carrier-protein] reductase (NADH) (n-C18:0) | H+ + NADH + trans-octadec-2-enoyl-[acyl-carrier protein] → NAD+ + Octadecanoyl-ACP (n-C18:0ACP) | cytosol | 1.3.1.9 | I3242_09035 | -
EAR180y: enoyl-[acyl-carrier-protein] reductase (NADPH) (n-C18:0) | H+ + NADPH + trans-octadec-2-enoyl-[acyl-carrier protein] → NADP+ + Octadecanoyl-ACP (n-C18:0ACP) | cytosol | 1.3.1.10 | I3242_09035 | -
FAS182ACP_BIF: fatty-acyl-ACP synthase (n-C18:2ACP) | H+ + Malonyl-[acyl-carrier protein] + Palmitoyl-ACP (n-C16:0ACP) → H2O + CO2 + acyl carrier protein + Octadecynoyl-ACP (n-C18:2ACP) | cytosol | - | I3242_09035 | -
EAR160y: enoyl-[acyl-carrier-protein] reductase (NADPH) (n-C16:0) | H+ + NADPH + trans-Hexadec-2-enoyl-[acyl-carrier protein] → NADP+ + Palmitoyl-ACP (n-C16:0ACP) | cytosol | 1.3.1.10 | I3242_09035 | -
EAR140y: enoyl-[acyl-carrier-protein] reductase (NADPH) (n-C14:0) | H+ + NADPH + trans-Tetradec-2-enoyl-[acyl-carrier protein] → NADP+ + Myristoyl-ACP (n-C14:0ACP) | cytosol | 1.3.1.10 | I3242_09035 | -
EAR120y: enoyl-[acyl-carrier-protein] reductase (NADPH) (n-C12:0) | H+ + NADPH + trans-Dodec-2-enoyl-[acyl-carrier protein] → NADP+ + Dodecanoyl-ACP (n-C12:0ACP) | cytosol | 1.3.1.10 | I3242_09035 | -
EAR100y: enoyl-[acyl-carrier-protein] reductase (NADPH) (n-C10:0) | H+ + NADPH + trans-Dec-2-enoyl-[acyl-carrier protein] → NADP+ + Decanoyl-ACP (n-C10:0ACP) | cytosol | 1.3.1.10 | I3242_09035 | -
EAR80y: enoyl-[acyl-carrier-protein] reductase (NADPH) (n-C8:0) | H+ + NADPH + trans-Oct-2-enoyl-[acyl-carrier protein] → NADP+ + Octanoyl-ACP (n-C8:0ACP) | cytosol | 1.3.1.10 | I3242_09035 | -
EAR60y: enoyl-[acyl-carrier-protein] reductase (NADPH) (n-C6:0) | H+ + NADPH + trans-Hex-2-enoyl-[acyl-carrier protein] → NADP+ + Hexanoyl-ACP (n-C6:0ACP) | cytosol | 1.3.1.10 | I3242_09035 | -
EAR40y: enoyl-[acyl-carrier-protein] reductase (NADPH) (n-C4:0) | H+ + NADPH + But-2-enoyl-[acyl-carrier protein] → NADP+ + Butyryl-ACP (n-C4:0ACP) | cytosol | 1.3.1.10 | I3242_09035 | -
KAS1: b-ketoacyl synthetase (Iso-C14:0) | 14 H+ + 10 NADPH + Isobutyryl-CoA + 5 Malonyl-CoA → 4 H2O + 10 NADP+ + 6 CoA + 5 CO2 + Fatty acid (Iso-C14:0) | cytosol | 2.3.1.41 | I3242_09035 | -
FACOAL140_iso: fatty acid CoA ligase Iso C140 | ATP + CoA + Fatty acid (Iso-C14:0) ⇌ AMP + Diphosphate + Iso C140 CoA | cytosol | 6.2.1.3 | I3242_03945 or I3242_07885 or I3242_01810 or I3242_05935 | -
MI1PP: myo-inositol 1-phosphatase | H2O + 1D-myo-Inositol 1-phosphate → Phosphate + myo-Inositol | cytosol | 3.1.3.25 | I3242_07655 | -
UDPGALM: UDPgalactopyranose mutase | UDPgalactose → UDP-D-galacto-1,4-furanose | cytosol | 5.4.99.9 | I3242_09325 | -
TDPDRR: dTDP-4-dehydrorhamnose reductase | H+ + NADPH + dTDP-4-dehydro-6-deoxy-L-mannose → NADP+ + dTDP-L-rhamnose | cytosol | 1.1.1.133 | I3242_09415 | -
TDPGDH: dTDPglucose 4,6-dehydratase | dTDPglucose → H2O + dTDP-4-dehydro-6-deoxy-D-glucose | cytosol | 4.2.1.46 | I3242_09425 | -
FACOAL140: fatty acid CoA ligase (tetradecanoate) | ATP + CoA + tetradecanoate (n-C14:0) ⇌ AMP + Diphosphate + Tetradecanoyl-CoA (n-C14:0CoA) | cytosol | 6.2.1.3 | I3242_03945 or I3242_07885 or I3242_01810 or I3242_05935 | -
FACOAE140: fatty-acid-CoA thioesterase (tetradecanoate) | H2O + Tetradecanoyl-CoA (n-C14:0CoA) → H+ + CoA + tetradecanoate (n-C14:0) | cytosol | 3.1.2.- | I3242_08195 | -
FACOAL160: fatty acid CoA ligase (hexadecanoate) | ATP + CoA + Hexadecanoate (n-C16:0) ⇌ AMP + Diphosphate + Palmitoyl-CoA (n-C16:0CoA) | cytosol | 6.2.1.3 | I3242_03945 or I3242_07885 or I3242_01810 or I3242_05935 | -
FACOAE160: fatty-acid-CoA thioesterase (hexadecanoate) | H2O + Palmitoyl-CoA (n-C16:0CoA) → H+ + CoA + Hexadecanoate (n-C16:0) | cytosol | 3.1.2.- | I3242_08195 | -
FACOAL161: fatty acid CoA ligase hexadecenoate | ATP + CoA + Hexadecenoate (n-C16:1) ⇌ AMP + Diphosphate + Hexadecenoyl-CoA (n-C16:1CoA) | cytosol | 6.2.1.3 | I3242_03945 or I3242_07885 or I3242_01810 or I3242_05935 | -
FACOAE161: fatty-acid-CoA thioesterase (hexadecenoate) | H2O + Hexadecenoyl-CoA (n-C16:1CoA) → H+ + CoA + Hexadecenoate (n-C16:1) | cytosol | 3.1.2.- | I3242_08195 | -
FACOAL181: fatty acid CoA ligase octadecenoate | ATP + CoA + octadecenoate (n-C18:1) ⇌ AMP + Diphosphate + Octadecenoyl-CoA (n-C18:1CoA) | cytosol | 6.2.1.3 | I3242_03945 or I3242_07885 or I3242_01810 or I3242_05935 | -
FACOAE181: fatty-acid-CoA thioesterase (octadecenoate) | H2O + Octadecenoyl-CoA (n-C18:1CoA) → H+ + CoA + octadecenoate (n-C18:1) | cytosol | 3.1.2.- | I3242_08195 | -
FACOAL182: fatty acid CoA ligase (octadecynoate) | ATP + CoA + octadecadienoate (n-C18:2) ⇌ AMP + Diphosphate + Octadecynoyl-CoA (n-C18:2CoA) | cytosol | 6.2.1.3 | I3242_03945 or I3242_07885 or I3242_01810 or I3242_05935 | -
FACOAE182: fatty-acid-CoA thioesterase (octadecynoate) | H2O + Octadecynoyl-CoA (n-C18:2CoA) → H+ + CoA + octadecadienoate (n-C18:2) | cytosol | 3.1.2.- | I3242_08195 | -

Genes: I3242_08290, I3242_08435, I3242_09215, I3242_08855, I3242_06640, I3242_06655, I3242_06520, I3242_06665, I3242_06660, I3242_06645, I3242_01390, I3242_01715, I3242_06675, I3242_05720, I3242_03945, I3242_07885, I3242_01810, I3242_05935, I3242_08195, I3242_03050, I3242_02195, I3242_07115, I3242_03350, I3242_08020, I3242_09035, I3242_00660, I3242_08270, I3242_07655, I3242_09325, I3242_09415, I3242_09425, I3242_06585